allOutput (diCenzo-GC/S_meliloti_pSymA_swapping): Naphthalene degradation
Organism: an organism or community that the file does not name
3 reactions and 1 gene.
The model file names no subsystems; reactions are grouped by the subsystem or pathway that their identifiers have in BiGG, VMH, KEGG or MetaCyc, so a group may be only a fragment of its pathway.

- 2 H+ + NADH + O2 + 4-Hydroxymethylsalicylate -> CO2 + H2O + NAD + 4-Hydroxymethylcatechol in the cytosol. salicylate,NADH:oxygen oxidoreductase (EC 1.14.13.1), encoded by smc02116.
- 2 H+ + NADH + O2 + m-Cresotic acid -> CO2 + H2O + NAD + 4-Methylcatechol in the cytosol. salicylate,NADH:oxygen oxidoreductase (EC 1.14.13.1), encoded by smc02116.
- 2 H+ + NADH + O2 + 3-Methylsalicylate -> CO2 + H2O + NAD + 3-Methylcatechol in the cytosol. salicylate,NADH:oxygen oxidoreductase (EC 1.14.13.1), encoded by smc02116.